Exchange in Klebsiella pneumoniae strain KP12783
Subsystem of iYL1228 strain model KP12783, a genome-scale metabolic model of Klebsiella pneumoniae strain KP12783. It holds 20 reactions and 6 genes.

reaction | equation | compartment | EC | gene rule | PMID
4PCPpp: Tetrapeptide L,D-carboxypeptidase (periplasm) | L-alanine-D-glutamate-meso-2,6-diaminoheptanedioate-D-alanine + H2O => L-alanine-D-glutamate-meso-2,6-diaminoheptanedioate + D-Alanine | periplasm | - | - | -
ACONIs: Aconitate isomerase (spontaneous) | Trans-Aconitate <=> Cis-Aconitate | cytosol | 5.3.3.7 | KPN_SPONT | -
AGM4PCPpp: N-Acetyl-D-glucosamine(anhydrous)N-Acetylmuramyl-tetrapeptide L,D-carboxypeptidase (periplasmic) | N-Acetyl-D-glucosamine(anhydrous)N-Acetylmuramyl-tetrapeptide + H2O => D-Alanine + N-Acetyl-D-glucosamine(anhydrous)N-Acetylmuramyl-tripeptide | periplasm | - | - | -
AGMPTRCtpp: Agmatine/putrescine antiporter (periplasm) | Agmatine [periplasm] + Putrescine [cytosol] <=> Agmatine [cytosol] + Putrescine [periplasm] | several | - | KPN_00537 | -
AOBUTDs: L-2-amino-3-oxobutanoate decarboxylation (spontaneous) | L-2-Amino-3-oxobutanoate + H+ => Aminoacetone + CO2 | cytosol | 1.1.1.381 | KPN_SPONT | -
BPNT: 3',5'-bisphosphate nucleotidase | H2O + Adenosine 3',5'-bisphosphate => AMP C10H12N5O7P + Phosphate | cytosol | 3.1.3.7, 3.1.3.97 | - | -
DKMPPD: 2,3-diketo-5-methylthio-1-phosphopentane degradation reaction | 2,3-diketo-5-methylthio-1-phosphopentane + H2O + O2 => 2-keto-4-methylthiobutyrate + Formate + 2 H+ + Phosphate | cytosol | - | - | -
UNK3: 2-keto-4-methylthiobutyrate transamination | 2-keto-4-methylthiobutyrate + L-Glutamate => 2-Oxoglutarate + L-Methionine | cytosol | 2.6.1.5, 2.6.1.57 | - | -
DKMPPD3: 2,3-diketo-5-methylthio-1-phosphopentane degradation reaction | 2,3-diketo-5-methylthio-1-phosphopentane + 3 H2O + 2 NAD+ => 2-keto-4-methylthiobutyrate + Formate + 4 H+ + 2 NADH + Phosphate | cytosol | - | - | -
DNAMTn2r: DNA (cytosine-5-)-methyltransferase | S-Adenosyl-L-methionine + DNA <=> S-Adenosyl-L-homocysteine + DNA 5-methylcytosine + H+ | cytosol | 2.1.1.37 | dcm | -
DNMPPA: Dihydroneopterin monophosphate dephosphorylase | Dihydroneopterin monophosphate + H2O => Dihydroneopterin + Phosphate | cytosol | 3.6.1, 3.6.1.- | - | -
FCLT: Ferrochelatase | Fe2+ + Protoporphyrin => 2 H+ + Protoheme C34H30FeN4O4 | cytosol | 4.99.1.1 | - | -
FFSD: Beta-fructofuranosidase | H2O + Sucrose 6-phosphate => D-Fructose + D-Glucose 6-phosphate | cytosol | 3.2.1.26 | KPN_00513 | -
MACPT: Malonyl-ACP transferase | Acetyl-ACP + Malonate => Acetate + Malonyl-[acyl-carrier protein] | cytosol | 2.3.1.187 | KPN_01563 | -
NADN: NAD nucleosidase | H2O + NAD+ => ADPribose C15H21N5O14P2 + H+ + Nicotinamide | cytosol | 3.2.2.5, 3.2.2.6, 3.5.1.- | - | -
OPHHX3: 2-Octaprenylphenol hydroxylase (anaerobic) | 2-Octaprenylphenol + 2 ATP C10H12N5O13P3 + 3 H2O + NAD+ => 2-Octaprenyl-6-hydroxyphenol + 2 ADP C10H12N5O10P2 + 3 H+ + NADH + 2 Phosphate | cytosol | - | - | -
PDX5PO2: Pyridoxine 5'-phosphate oxidase (anaerboic | NAD+ + Pyridoxine 5'-phosphate => H+ + NADH + Pyridoxal 5'-phosphate | cytosol | - | - | -
PLIPA2A161pp: Phospholipase A2 (phosphatidate, n-C16:1) (periplasm) | H2O + 1,2-dihexadec-9-enoyl-sn-glycerol 3-phosphate => 1-hexadec-9-enoyl-sn-glycerol 3-phosphate + H+ + Hexadecenoate (n-C16:1) | periplasm | - | pldA | -
R1PK: Ribose 1-phosphokinase | ATP C10H12N5O13P3 + Alpha-D-Ribose 1-phosphate => ADP C10H12N5O10P2 + H+ + D-Ribose 1,5-bisphosphate | cytosol | - | - | -
ULA4Ntppi: Transport (cytoplasm to periplasm) | Undecaprenyl phosphate-4-amino-4-deoxy-L-arabinose [cytosol] => Undecaprenyl phosphate-4-amino-4-deoxy-L-arabinose [periplasm] | several | - | - | -

Genes: KPN_SPONT, KPN_00537, dcm, KPN_00513, KPN_01563, pldA